Pathway: Selenocompound metabolism - Sphingorhabdus sp. SMR4y
KEGG pathway sfla00450
Organism: Sphingorhabdus sp. SMR4y (Prokaryotes > Bacteria > Alphaproteobacteria > Sphingorhabdus)
Genes are placed on KEGG's reference pathway by orthology. The organism may not use every step.
Class: Metabolism > Metabolism of other amino acids

Reactions:
  L-Selenocysteine => L-Alanine + Hydrogen selenide. L-Selenocysteine + Reduced acceptor <=> Hydrogen selenide + L-Alanine + Acceptor (R03599, EC 4.4.1.16). Catalysed by cysteine desulfurase / selenocysteine lyase: sufS (SPHFLASMR4Y_02465).
  Selenate => Adenylyl selenate. ATP + Selenate <=> Diphosphate + Adenylyl selenate (R04929, EC 2.7.7.4). Catalysed by bifunctional enzyme CysN/CysC: tuf (SPHFLASMR4Y_00221); sulfate adenylyltransferase subunit 2: cysD (SPHFLASMR4Y_00220).
  L-Selenocystathionine => Selenohomocysteine. L-Selenocystathionine + H2O <=> Selenohomocysteine + Ammonia + Pyruvate (R04941, EC 4.4.1.13). Catalysed by cysteine-S-conjugate beta-lyase: metC (SPHFLASMR4Y_01840).
  Selenohomocysteine => L-Selenomethionine. Selenohomocysteine + 5-Methyltetrahydropteroyltri-L-glutamate <=> L-Selenomethionine + Tetrahydropteroyltri-L-glutamate (R09365, EC 2.1.1.13). Catalysed by 5-methyltetrahydrofolate--homocysteine methyltransferase: metH (SPHFLASMR4Y_03316), metH (SPHFLASMR4Y_03317).
  L-Selenomethionine => Methaneselenol. L-Selenomethionine + H2O <=> Methaneselenol + Ammonia + 2-Oxobutanoate (R04770, EC 4.4.1.11). Catalysed by methionine-gamma-lyase: mgl (SPHFLASMR4Y_01598).
  L-Selenomethionine => Selenomethionyl-tRNA(Met). ATP + L-Selenomethionine + tRNA(Met) <=> AMP + Diphosphate + Selenomethionyl-tRNA(Met) (R04773, EC 6.1.1.10). Catalysed by methionyl-tRNA synthetase: ileS (SPHFLASMR4Y_00778).
  Selenite => Hydrogen selenide. Hydrogen selenide + 3 NADP+ + 3 H2O <=> Selenite + 3 NADPH + 5 H+ (R03596, EC 1.8.1.9). Catalysed by thioredoxin reductase (NADPH): trxB (SPHFLASMR4Y_00994).
  Methylselenic acid => Methaneselenol. 2 NADPH + 2 H+ + Methylselenic acid <=> 2 NADP+ + 2 H2O + Methaneselenol (R09372, EC 1.8.1.9). Catalysed by thioredoxin reductase (NADPH): trxB.
